Artificial reactions in Homo sapiens
Subsystem of model (SysBioChalmers/EnzymeConstrained_humanModels), a genome-scale metabolic model of Homo sapiens. It holds 8 reactions.

reaction | equation | compartment | EC | gene rule | PMID
HMR_9725 | NADP+ [cytosol] + NADPH [nucleus] <=> NADP+ [nucleus] + NADPH [cytosol] | several | - | - | -
vitaminA | 11-cis-retinol [cytosol] + 18-hydroxy-all-trans-retinoate [cytosol] + 18-hydroxy-all-trans-retinoate [endoplasmic reticulum] + 4-hydroxyvitamin A1 [cytosol] + 4-hydroxyvitamin A1 [endoplasmic reticulum] + 4-OH-13-cis-retinal [cytosol] + 4-OH-13-cis-retinal [endoplasmic reticulum] + 4-OH-retinal [cytosol] + 4-OH-retinal [endoplasmic reticulum] + 4-oxo-13-cis-retinoate [endoplasmic reticulum] + 4-oxo-9-cis-retinal [cytosol] + 4-oxo-9-cis-retinal [endoplasmic reticulum] + 4-oxo-9-cis-retinoyl-beta-glucuronide [cytosol] + 4-oxo-9-cis-retinoyl-beta-glucuronide [endoplasmic reticulum] + 4-oxo-all-trans-retinoate [cytosol] + 4-oxo-all-trans-retinoate [endoplasmic reticulum] + 4-oxoretinol [cytosol] + 5,8-epoxy-13-cis-retinoate [cytosol] + 9-cis-retinol [cytosol] + N-retinylidene-N-retinylethanolamine [cytosol] => vitamin A derivatives [cytosol] | several | - | - | -
cofactors_vitamins | [protein]-N6-(lipoyl)lysine [cytosol] + biotin [cytosol] + CoA [cytosol] + cobamide-coenzyme [mitochondria] + cytochrome-C [mitochondria] + FADH2 [cytosol] + L-carnitine [cytosol] + NADH [cytosol] + NADPH [cytosol] + riboflavin [cytosol] + tetrahydrobiopterin [cytosol] + THF [cytosol] + ubiquinol [mitochondria] + 0.1 vitamin A derivatives [cytosol] + 0.1 vitamin D derivatives [cytosol] + 0.1 vitamin E derivatives [cytosol] => cofactors and vitamins [cytosol] | several | - | - | -
biomass_components | alanine [cytosol] + arginine [cytosol] + asparagine [cytosol] + aspartate [cytosol] + cholesterol [cytosol] + cholesterol-ester pool [endoplasmic reticulum] + CL pool [cytosol] + cysteine [cytosol] + DNA [nucleus] + DNA-5-methylcytosine [nucleus] + glutamate [cytosol] + glutamine [cytosol] + glycine [cytosol] + histidine [cytosol] + isoleucine [cytosol] + leucine [cytosol] + lipid droplet [cytosol] + lysine [cytosol] + methionine [cytosol] + phenylalanine [cytosol] + phosphatidate-LD-TAG pool [cytosol] + PI pool [cytosol] + proline [cytosol] + RNA [cytosol] + serine [cytosol] + SM pool [cytosol] + threonine [cytosol] + tryptophan [cytosol] + tyrosine [cytosol] + valine [cytosol] + glycogen [cytosol] + cofactors and vitamins [cytosol] => biomass [cytosol] | several | - | - | -
vitaminD | 24-oxo-1alpha,23,25-trihydroxyvitamin D3 [cytosol] + 24-oxo-1alpha,23,25-trihydroxyvitamin D3 [mitochondria] + 25-hydroxyvitamin D3-26,23-lactone [cytosol] + 25-hydroxyvitamin D3-26,23-lactone [mitochondria] => vitamin D derivatives [cytosol] | several | - | - | -
vitaminE | 3-carboxy-alpha-chromanol + gamma-CEHC-glucuronide => vitamin E derivatives | cytosol | - | - | -
HMR_10017 | ATP + 0.1914 margaric acid + 0.1001 myristic acid + 0.0825 oleate + 1.0027 palmitate + 0.3868 pentadecylic acid + sn-glycerol-3-phosphate + 0.2365 stearate => AMP + PPi + phosphatidate | cytosol | - | - | -
biomass_HepG2 | 150 ATP [cytosol] + 0.04 cholesterol [cytosol] + 0.09 DNA [nucleus] + 150 H2O [cytosol] + 0.11 RNA [cytosol] + 0.02 glycogen [cytosol] + 0.05 fatty acid pool [cytosol] + 0.01 heparan sulfate [cytosol] + 0.557 metabolite pool [cytosol] + 0.12 phosphatidyl pool [cytosol] + 4.71 protein pool [cytosol] => 150 ADP [cytosol] + 150 Pi [cytosol] + biomass [cytosol] | several | - | - | -